Cysteine and methionine metabolism in Sulcia muelleri (strain GWSS)
Subsystem of Path2Models BMID000000141135, a genome-scale metabolic model of Sulcia muelleri (strain GWSS). It holds 8 reactions and 8 genes.
The model assigns no subsystems; reactions are grouped by the KEGG pathway of their KEGG reaction, so a group may be only a fragment of its pathway. Arrows are two-way because the pipeline did not curate directions.

- ATP + L-aspartate(1-) <=> 4-phosphonato-L-aspartic acid(2-) + ADP in the intracellular. ATP:L-aspartate 4-phosphotransferase (EC 2.7.2.4), encoded by SMGWSS_038 or SMGWSS_141 or MetaCyc_GHLI_36_MONOMER or MetaCyc_GHLI_139_MONOMER.
- H(+) + 4-phosphonato-L-aspartic acid(2-) + NADPH <=> L-aspartate 4-semialdehyde + NADP(+) + phosphate in the intracellular. L-Aspartate-4-semialdehyde:NADP+ oxidoreductase (phosphorylating) (EC 1.2.1.11), encoded by SMGWSS_202 or MetaCyc_GHLI_200_MONOMER.
- H(+) + NADH(2-) + L-aspartate 4-semialdehyde <=> L-homoserine zwitterion + NAD(+) in the intracellular. L-Homoserine:NAD+ oxidoreductase (EC 1.1.1.3), encoded by SMGWSS_141.
- H(+) + L-aspartate 4-semialdehyde + NADPH <=> L-homoserine zwitterion + NADP(+) in the intracellular. L-homoserine:NADP+ oxidoreductase (EC 1.1.1.3), encoded by SMGWSS_141 or MetaCyc_GHLI_139_MONOMER.
- 2-oxoglutarate + L-cysteate(1-) <=> 3-sulfonatopyruvate(2-) + L-glutamate in the intracellular. L-cysteate:2-oxoglutarate aminotransferase (EC 2.6.1.1), encoded by SMGWSS_210 or MetaCyc_GHLI_208_MONOMER.
- 2-oxoglutarate + 3-sulfino-L-alanine <=> 3-sulfinyl-pyruvate + L-glutamate in the intracellular. 3-sulfino-L-alanine:2-oxoglutarate aminotransferase (EC 2.6.1.-, 2.6.1.1), encoded by SMGWSS_210.
- 2-oxoglutarate + L-cysteine zwitterion <=> 3-mercaptopyruvate + L-glutamate in the intracellular. L-Cysteine:2-oxoglutarate aminotransferase (EC 2.6.1.1, 2.6.1.3), encoded by SMGWSS_210.
- 2-oxoglutarate + L-cysteine zwitterion <=> 3-mercaptopyruvate + glutamate(1-) in the intracellular. L-cysteine:2-oxoglutarate aminotransferase (EC 2.6.1.1), encoded by SMGWSS_210.

Genes: SMGWSS_038, SMGWSS_141, MetaCyc_GHLI_36_MONOMER, MetaCyc_GHLI_139_MONOMER, SMGWSS_202, MetaCyc_GHLI_200_MONOMER, SMGWSS_210, MetaCyc_GHLI_208_MONOMER